One subsystem of m9-EX_fer_e:2.91Context_Model (extrevaro/e-merlin), a genome-scale metabolic model of Pseudomonas putida KT2440: 6 reactions and 6 genes.
The model file names no subsystems; reactions are grouped by the subsystem or pathway that their identifiers have in BiGG, VMH, KEGG or MetaCyc, so a group may be only a fragment of its pathway.

reaction | equation | compartment | EC | gene rule | PMID
Glutamate-5-semialdehyde dehydrogenase | L-Glutamate 5-phosphate + H+ + Nicotinamide adenine dinucleotide phosphate - reduced => L-Glutamate 5-semialdehyde + Nicotinamide adenine dinucleotide phosphate + Phosphate | cytosol | 1.2.1.41 | PP_4811 | -
Glutamate-5-semialdehyde dehydrogenase | L-Glutamate 5-phosphate + H+ + Nicotinamide adenine dinucleotide phosphate - reduced <=> L-Glutamate 5-semialdehyde + Nicotinamide adenine dinucleotide phosphate + Phosphate | cytosol | 1.2.1.41 | PP_4811 | -
Glutamine synthetase | ATP C10H12N5O13P3 + L-Glutamate + Ammonium => ADP C10H12N5O10P2 + L-Glutamine + H+ + Phosphate | cytosol | 6.3.1.2 | PP_5046 | -
Glutamate dehydrogenase  NAD | L-Glutamate + H2O + Nicotinamide adenine dinucleotide <=> 2-Oxoglutarate + H+ + Nicotinamide adenine dinucleotide - reduced + Ammonium | cytosol | 1.4.1.2, 1.4.1.3, 1.4.1.4 | PP_2080 | -
Glutaminase | L-Glutamine + H2O => L-Glutamate + Ammonium | periplasm | 1.4.1.13, 1.4.7.1, 3.5.1.2 | PP_2453 | -
Gamma-glutamylcysteine synthetase | ATP C10H12N5O13P3 + L-Cysteine + L-Glutamate => ADP C10H12N5O10P2 + Gamma-L-Glutamyl-L-cysteine + H+ + Phosphate | cytosol | 6.3.2.2 | PP_0243 or PP_3253 | -

Subsystem: Glutamate metabolism